C_symbiosum (DriesClose/Validation-PaRMMoSaHN): L-serine biosynthesis I
Organism: an organism or community that the file does not name
3 reactions and 2 genes.

reaction | equation | compartment | EC | gene rule | PMID
3-Phospho-D-glycerate:NAD+ 2-oxidoreductase | 3-Phosphoglycerate + NAD <-> H+ + NADH + 3-Phosphonooxypyruvate | cytosol | 1.1.1.95 | NOEMGP_08385 | -
3-Phosphoserine:2-oxoglutarate aminotransferase | 2-Oxoglutarate + phosphoserine <-> L-Glutamate + 3-Phosphonooxypyruvate | cytosol | 2.6.1.52 | NOEMGP_08390 | -
O-Phospho-4-hydroxy-L-threonine:2-oxoglutarate aminotransferase | 2-Oxoglutarate + 4-(Phosphonooxy)-threonine <-> L-Glutamate + 2-Oxo-3-hydroxy-4-phosphobutanoate | cytosol | 2.6.1.52 | NOEMGP_08390 | -